Retinol metabolism in Azorhizobium caulinodans (strain ATCC 43989 / DSM 5975 / ORS 571)
Subsystem of Path2Models BMID000000140621, a genome-scale metabolic model of Azorhizobium caulinodans (strain ATCC 43989 / DSM 5975 / ORS 571). It holds 3 reactions and 3 genes.
The model assigns no subsystems; reactions are grouped by the KEGG pathway of their KEGG reaction, so a group may be only a fragment of its pathway. Arrows are two-way because the pipeline did not curate directions.

1. retinol:NAD+ oxidoreductase (MNXR4592_i), EC 1.1.1.1, 1.1.1.105
   H(+) + NADH(2-) + retinal <=> all-trans-retinol + NAD(+)  (intracellular)
   Genes: AZC_0105 or AZC_0320

2. retinol: NADP+ oxidoreductase (MNXR4593_i), EC 1.1.1.-, 1.1.1.105, 1.1.1.300
   H(+) + retinal + NADPH <=> all-trans-retinol + NADP(+)  (intracellular)
   Genes: AZC_0105 or AZC_0320

3. Retinal:oxygen oxidoreductase (MNXR7226_i), EC 1.2.3.1, 1.2.3.11
   H2O + dioxygen + retinal <=> H(+) + hydrogen peroxide + retinoate  (intracellular)
   Genes: MetaCyc_GJF3_1408_MONOMER

Genes: AZC_0105, AZC_0320, MetaCyc_GJF3_1408_MONOMER